Recon3D_Harvey_Used_in_Script_120502 (opencobra/COBRA.papers): Miscellaneous
Organism: Homo sapiens
140 reactions and 119 genes.

reaction | equation | compartment | EC | gene rule | PMID
R Group Phosphotase 1 | ATP C10H12N5O13P3 + CoA + Rtotal c => AMP C10H12N5O7P + Diphosphate + Rtotalcoa c | cytosol | - | - | -
R Group Phosphotase 2 | ATP C10H12N5O13P3 + CoA + R total 2 position => AMP C10H12N5O7P + Diphosphate + Rtotal2coa c | cytosol | - | - | -
R Group Phosphotase 3 | ATP C10H12N5O13P3 + CoA + R total 3 position => AMP C10H12N5O7P + Diphosphate + Rtotal3coa c | cytosol | - | - | -
Catalase A, Peroxisomal | 2 Hydrogen peroxide => O2 + 2 H2O | peroxisome | 1.11.1.21, 1.11.1.6 | CAT | -
Decaprenyl Synthase | 7 Isopentenyl diphosphate + Farnesyl diphosphate => 7 Diphosphate + All trans Decaprenyl diphosphate | cytosol | 2.5.1.91 | - | -
Carboxylic Acid Dissociation | H2O + CO2 => H+ + Bicarbonate | mitochondrion | - | CA5A or CA5B | -
Inorganic Triphosphatase | H2O + Inorganic triphosphate => H+ + Phosphate + Diphosphate | cytosol | 3.6.1.25 | - | -
Inorganic Diphosphatase, Endoplasmic Reticulum | H2O + Diphosphate => H+ + 2 Phosphate | endoplasmic reticulum | 3.6.1.1 | G6PC1 or G6PC3 or G6PC2 | -
Inorganic Diphosphatase, Nuclear | H2O + Diphosphate => H+ + 2 Phosphate | nucleus | 3.6.1.1 | - | -
Peroxidase (Multiple Substrates) | Hydrogen peroxide + Methanol => 2 H2O + Formaldehyde | cytosol | 1.11.1.21, 1.11.1.6, 1.11.1.7 | EPX or PRDX6 | -
S- (Hydroxymethyl)Glutathione Synthase | Reduced glutathione + Formaldehyde <=> S-(hydroxymethyl)glutathione(1-) | cytosol | - | - | -
S- (Hydroxymethyl)Glutathione Dehydrogenase | NAD+ + S-(hydroxymethyl)glutathione(1-) <=> H+ + NADH + S-Formylglutathione | cytosol | - | ADH5 | -
Fldact | Formaldehyde + 5,6,7,8-Tetrahydrofolate => H2O + 5,10-Methylenetetrahydrofolate | cytosol | - | - | -
Alcohol Dehydrogenase (Methanol) | NAD+ + Methanol <=> H+ + NADH + Formaldehyde | cytosol | 1.1.1.244 | ADH1A or ADH7 or ADH6 or (ADH1B and ADH1A) or (ADH1B and ADH1C) or ADH5 or ADH4 or (ADH1C and ADH1A) or ADH1B or ADHFE1 or PTGR3 or ADH1C or PTGR3 | -
Peroxidase (Multiple Substrates) | Hydrogen peroxide + Methanol => 2 H2O + Formaldehyde | lysosome | 1.11.1.21, 1.11.1.6, 1.11.1.7 | MPO | -
Thioredoxin (Ubiquinone 10) Reductase (NADPH) | H+ + NADPH + Ubiquinone-10 => NADP+ + Ubiquinol-10 | cytosol | - | TXNRD1 or TXNRD1 or TXNRD1 or TXNRD1 | -
Thioredoxin (Ubiquinone 10) Reductase (NADH) | H+ + NADH + Ubiquinone-10 => NAD+ + Ubiquinol-10 | cytosol | - | TXNRD1 or TXNRD1 or TXNRD1 or TXNRD1 | -
Fe (II):Oxygen Oxidoreductase | 4 H+ + 4 Fe2+ + O2 => 2 H2O + 4 Iron (Fe3+) | extracellular space | 1.16.3.1 | CP or (FTL and FTH1 and CP) or (FTMT) | -
Acetate:Coa Ligase (AMP-Forming) | H+ + ATP C10H12N5O13P3 + Acetate => Diphosphate + Acetyl adenylate | cytosol | 6.2.1.1 | ACSS2 or ACSS1 | -
Acetyl Adenylate:Coa Ligase (AMP-Forming) | CoA + Acetyl adenylate => H+ + Acetyl-CoA + AMP C10H12N5O7P | cytosol | 6.2.1.1 | ACSS2 or ACSS1 | -
Succinyl Coenzyme A:Glycine C-Succinyl-Transferase (Decarboxylating) | Glycine + Succinyl-CoA <=> CoA + 2-Amino-3-Oxoadipate | mitochondrion | - | ALAS1 or ALAS2 | -
Succinyl Coenzyme A:Glycine C-Succinyl-Transferase (Decarboxylating) | H+ + 2-Amino-3-Oxoadipate <=> CO2 + 5-Amino-4-oxopentanoate | mitochondrion | - | ALAS1 or ALAS2 | -
Glycerone Phosphate Phosphohydrolase (Alkaline Optimum) | H2O + Dihydroxyacetone phosphate <=> Phosphate + Dihydroxyacetone | extracellular space | 3.1.3, 3.1.3.1, 3.1.3.2 | ALPL | -
Glycerol:NADP+ Oxidoreductase | NADP+ + Glycerol => H+ + NADPH + D-Glyceraldehyde | mitochondrion | 1.1.1.2, 1.1.1.21, 1.1.1.372 | AKR1B1 or AKR1A1 | -
D-Glyceraldehyde:NAD+ Oxidoreductase | H2O + NAD+ + D-Glyceraldehyde => 2 H+ + NADH + glyc_R | mitochondrion | 1.2.1.3 | ALDH3A2 or ALDH2 or ALDH1B1 or ALDH9A1 or ALDH7A1 | -
ATP:(R)-Glycerate 3-Phosphotransferase | ATP C10H12N5O13P3 + glyc_R => H+ + ADP C10H12N5O10P2 + 3-Phospho-D-glycerate | mitochondrion | 2.7.1.31 | GLYCTK | -
Citrate Hydro-Lyase | Citrate <=> H2O + Cis-aconitate(3-); (1Z)-prop-1-ene-1,2,3-tricarboxylat | mitochondrion | - | ACO2 or ACO1 | -
Propanoate:Coa Ligase (AMP-Forming) | H+ + ATP C10H12N5O13P3 + Propionate (n-C3:0) => Diphosphate + Propinol adenylate | mitochondrion | - | ACSS3 or ACSS2 or ACSS1 | -
Propinol Adenylate:Coa Ligase (AMP-Forming) | CoA + Propinol adenylate => H+ + Propanoyl-CoA + AMP C10H12N5O7P | mitochondrion | - | ACSS3 or ACSS2 or ACSS1 | -
Lactose 6-Phosphate Galactohydrolase | H2O + Lactose-6P => Phosphate + Lactose C12H22O11 | extracellular space | - | GLB1 | -
Pyruvate:[Dihydrolipoyllysine-Residue Acetyltransferase]-Lipoyllysine 2-Oxidoreductase (Decarboxylating, Acceptor-Acetylating) | H+ + Pyruvate + Lipoamide C8H15NOS2 => CO2 + S-Acetyldihydrolipoamide | mitochondrion | 1.2.4.1 | (PDHA1 and PDHB) or PDHA2 | -
Acetyl Coenzyme A:Enzyme N6- (Dihydrolipoyl)Lysine S-Acetyltransferase | CoA + S-Acetyldihydrolipoamide => Acetyl-CoA + Dihydrolipoamide C8H17NOS2 | mitochondrion | 2.3.1.12, 2.3.1.168 | DLAT | -
3-Methyl-2-Oxobutanoate:[Dihydrolipoyllysine-Residue (2-Methylpropanoyl)Transferase] Lipoyllysine 2-Oxidoreductase (Decarboxylating, Acceptor-2-Methylpropanoylating) | H+ + 3-Methyl-2-oxobutanoate + Lipoamide C8H15NOS2 => CO2 + S-(2-Methylpropanoyl)-dihydrolipoamide | mitochondrion | 1.2.4.4 | BCKDHA and BCKDHB and TMEM91 | -
4-Methyl-2-Oxopentanoate:[Dihydrolipoyllysine-Residue (2-Methylpropanoyl)Transferase] Lipoyllysine 2-Oxidoreductase (Decarboxylating, Acceptor-2-Methylpropanoylating) | H+ + 4-Methyl-2-oxopentanoate + Lipoamide C8H15NOS2 => CO2 + S-(3-Methylbutanoyl)-dihydrolipoamide | mitochondrion | 1.2.4.4 | BCKDHA and BCKDHB and TMEM91 | -
3-Methylbutanoyl Coenzyme A:Enzyme N6- (Dihydrolipoyl)Lysine S- (3-Methylbutanoyl)Transferase Valine, Leucine And Isoleucine Degradation | CoA + S-(3-Methylbutanoyl)-dihydrolipoamide => Isovaleryl-CoA + Dihydrolipoamide C8H17NOS2 | mitochondrion | 2.3.1.168 | DBT | -
Isomaltose 6-Alpha-D-Glucanohydrolase | H2O + Isomaltose C12H22O11 <=> 2 D-Glucose | extracellular space | 3.2.1.10 | SI | -
ATP:Sedoheptulose 7-Phosphate 1-Phosphotransferase | ATP C10H12N5O13P3 + Sedoheptulose 7-phosphate <=> H+ + ADP C10H12N5O10P2 + Sedoheptulose 1,7-bisphosphate(4-) | cytosol | - | PFKL | -
Sedoheptulose 1, 7-Bisphosphate D-Glyceraldehyde-3-Phosphate-Lyase Carbon Fixation | Sedoheptulose 1,7-bisphosphate(4-) <=> Dihydroxyacetone phosphate + D-Erythrose 4-phosphate | cytosol | - | ALDOC or ALDOB or ALDOA | -
UTP:Sedoheptulose 7-Phosphate 1-Phosphotransferase | UTP C9H11N2O15P3 + Sedoheptulose 7-phosphate <=> H+ + UDP C9H11N2O12P2 + Sedoheptulose 1,7-bisphosphate(4-) | cytosol | - | PFKL | -
Isocitrate:NADP+ Oxidoreductase (Decarboxylating) | NADP+ + Isocitrate => H+ + NADPH + Oxalatosuccinate(3-) | mitochondrion | 1.1.1.42 | IDH1 or IDH2 | -
Oxalosuccinate:NADP+ Oxidoreductase (Decarboxylating) | H+ + Oxalatosuccinate(3-) => 2-Oxoglutarate + CO2 | mitochondrion | 1.1.1.42 | (IDH3G and IDH3B and IDH3A) or IDH1 or IDH2 | -
Ec:1.1.1.42 | NAD+ + Isocitrate <=> H+ + NADH + Oxalatosuccinate(3-) | mitochondrion | - | (IDH3G and IDH3B and IDH3A) or IDH1 or IDH2 | -
Isocitrate:NADP+ Oxidoreductase (Decarboxylating) | NADP+ + Isocitrate <=> H+ + NADPH + Oxalatosuccinate(3-) | peroxisome | 1.1.1.42 | IDH1 or IDH2 | -
Oxalosuccinate:NADP+ Oxidoreductase (Decarboxylating) | H+ + Oxalatosuccinate(3-) => 2-Oxoglutarate + CO2 | peroxisome | 1.1.1.42 | IDH1 or IDH2 | -
Isocitrate Hydro-Lyase | Isocitrate => H2O + Cis-aconitate(3-); (1Z)-prop-1-ene-1,2,3-tricarboxylat | mitochondrion | - | ACO2 or ACO1 | -
2-Oxoadipate:Lipoamde 2-Oxidoreductase (Decarboxylating And Acceptor-Succinylating) Lysine Degradation | H+ + 2 Oxoadipate C6H6O5 + Lipoamide C8H15NOS2 => CO2 + S-Glutaryldihydrolipoamide | mitochondrion | 1.2.4.2 | OGDH | -
Glutaryl Coenzyme A:Dihydrolipoamide S-Succinyltransferase Lysine Degradation | CoA + S-Glutaryldihydrolipoamide => Glutaryl-CoA mitochondria + Dihydrolipoamide C8H17NOS2 | mitochondrion | 2.3.1.61 | DLST | -
Phenylacetaldehyde:NAD+ Oxidoreductase Phenylalanine Metabolism Styrene Degradation | H2O + NAD+ + Phenylacetaldehyde => 2 H+ + NADH + Phenylacetic acid | mitochondrion | 1.2.1.39, 1.2.1.5 | ALDH3B1 or ALDH3A1 or ALDH3B2 or ALDH1A3 | -
Aldehyde:NADP+ Oxidoreductase Phenylalanine Metabolism | H2O + NADP+ + Phenylacetaldehyde => 2 H+ + NADPH + Phenylacetic acid | mitochondrion | 1.2.1.19, 1.2.1.5 | ALDH3B1 or ALDH3A1 or ALDH3B2 or ALDH1A3 | -
4-Nitrophenyl Phosphate Phosphohydrolase Gamma-Hexachlorocyclohexane Degradation | H2O + 4-nitrophenyl phosphate(2-) <=> 4-Nitrophenol + Phosphate | extracellular space | - | ALPL | -
CTP:D-Tagatose 6-Phosphate 1-Phosphotransferase | CTP C9H12N3O14P3 + D-tagatofuranose 6-phosphate(2-) <=> H+ + CDP C9H12N3O11P2 + D-tagatofuranose 1,6-bisphosphate(4-) | cytosol | - | PFKL | -
ITP:D-Tagatose 6-Phosphate 1-Phosphotransferase | ITP C10H11N4O14P3 + D-tagatofuranose 6-phosphate(2-) <=> H+ + IDP C10H11N4O11P2 + D-tagatofuranose 1,6-bisphosphate(4-) | cytosol | - | PFKL | -
Galactosylglycerol Galactohydrolase | H2O + Galactosylglycerol <=> D-Galactose + Glycerol | extracellular space | 3.2.1.22 | GLA | -
(S)-Methylmalonate Semialdehyde:NAD+ Oxidoreductase Valine, Leucine And Isoleucine Degradation | H2O + NAD+ + 2-Methyl-3-oxopropanoate <=> 2 H+ + NADH + Methylmalonate | cytosol | 1.2.1.3 | ALDH3A2 or ALDH2 or ALDH1B1 or ALDH9A1 or ALDH7A1 | -
(5-Glutamyl)-Peptide:Amino-Acid 5-Glutamyltransferase Cyanoamino Acid Metabolism | H+ + L-Glutamate + L-3-Cyanoalanine => H2O + Gamma-Glutamyl-beta-cyanoalanine | extracellular space | 2.3.2.2 | (GGT5 or GGT1 or GGTLC1 or GGT2P or LOC102724197 or GGT7 or GGT6) or ((GGT5 or GGT1 or GGTLC1 or GGT2P or LOC102724197 or GGT7 or GGT6) and GGTLC2) | -
(5-Glutamyl)-Peptide:Amino-Acid 5-Glutamyltransferase Cyanoamino Acid Metabolism | 2 H+ + L-Glutamate + L-3-Cyanoalanine => H2O + Gamma-Glutamyl-3-aminopropiononitrile + CO2 | extracellular space | 2.3.2.2 | (GGT5 or GGT1 or GGTLC1 or GGT2P or LOC102724197 or GGT7 or GGT6) or ((GGT5 or GGT1 or GGTLC1 or GGT2P or LOC102724197 or GGT7 or GGT6) and GGTLC2) | -
(S)-3-Methyl-2-Oxopentanoate:[Dihydrolipoyllysine-Residue (2-Methylpropanoyl)Transferase] Lipoyllysine 2-Oxidoreductase (Decarboxylating, Acceptor-2-Methylpropanoylating) | H+ + (S)-3-Methyl-2-oxopentanoate + Lipoamide C8H15NOS2 => CO2 + S-(2-Methylbutanoyl)-dihydrolipoamide | mitochondrion | 1.2.4.4 | BCKDHA and BCKDHB and TMEM91 | -
(S)-2-Methylbutanoyl Coenzyme A:Enzyme N6- (Dihydrolipoyl)Lysine S- (2-Methylbutanoyl)Transferase Valine, Leucine And Isoleucine Degradation | CoA + S-(2-Methylbutanoyl)-dihydrolipoamide => 2-Methylbutanoyl-CoA + Dihydrolipoamide C8H17NOS2 | mitochondrion | 2.3.1.168 | DBT | -
2-Amino-4-Hydroxy-6- (Erythro-1, 2, 3-Trihydroxypropyl) Dihydropteridine Triphosphate Phosphohydrolase (Alkaline Optimum) | 3 H2O + 2-Amino-4-hydroxy-6-(erythro-1,2,3-trihydroxypropyl)dihydropteridine triphosphate <=> 2 H+ + 3 Phosphate + Dihydroneopterin | extracellular space | 3.1.3.1 | ALPL | -
(S)-3-Hydroxyhexadecanoyl Coenzyme A Hydro-Lyase | H2O + Trans-Hexadec-2-enoyl-CoA => 3S-Hydroxyhexadecanoyl Coenzyme A | mitochondrion | - | HADHA and EHHADH and ECHS1 | -
3-Ketolactose Galactohydrolase | H2O + 3-Ketolactose => D-Glucose + 3-Keto-beta-D-galactose | extracellular space | 3.2.1.23 | GLB1 | -
3, 4-Dihydroxymandelaldehyde:NAD+ Oxidoreductase Tyrosine Metabolism | H2O + NAD+ + 3,4-Dihydroxymandelaldehyde <=> 2 H+ + NADH + 3,4-Dihydroxymandelate | mitochondrion | 1.2.1.5 | ALDH3B1 or ALDH3A1 or ALDH3B2 or ALDH1A3 | -
3, 4-Dihydroxymandelaldehyde:NADP+ Oxidoreductase Tyrosine Metabolism | H2O + NADP+ + 3,4-Dihydroxymandelaldehyde => 2 H+ + NADPH + 3,4-Dihydroxymandelate | mitochondrion | 1.2.1.5 | ALDH3B1 or ALDH3A1 or ALDH3B2 or ALDH1A3 | -
3-Methoxy-4-Hydroxyphenylacetaldehyde:NAD+ Oxidoreductase Tyrosine Metabolism | H2O + NAD+ + 3-Methoxy-4-hydroxyphenylacetaldehyde <=> 2 H+ + NADH + Homovanillate | mitochondrion | 1.2.1.5 | ALDH3B1 or ALDH3A1 or ALDH3B2 or ALDH1A3 | -
3-Methoxy-4-Hydroxyphenylacetaldehyde:NADP+ Oxidoreductase Tyrosine Metabolism | H2O + NADP+ + 3-Methoxy-4-hydroxyphenylacetaldehyde => 2 H+ + NADPH + Homovanillate | mitochondrion | - | ALDH3B1 or ALDH3A1 or ALDH3B2 or ALDH1A3 | -
3-Methoxy-4-Hydroxyphenylglycolaldehyde:NAD+ Oxidoreductase Tyrosine Metabolism | H2O + NAD+ + 3-Methoxy-4-hydroxyphenylglycolaldehyde <=> 2 H+ + NADH + 3-Methoxy-4-hydroxymandelate | mitochondrion | 1.2.1.5 | ALDH3B1 or ALDH3A1 or ALDH3B2 or ALDH1A3 | -
3-Methoxy-4-Hydroxyphenylglycolaldehyde:NADP+ Oxidoreductase Tyrosine Metabolism | H2O + NADP+ + 3-Methoxy-4-hydroxyphenylglycolaldehyde => 2 H+ + NADPH + 3-Methoxy-4-hydroxymandelate | mitochondrion | 1.2.1.5 | ALDH3B1 or ALDH3A1 or ALDH3B2 or ALDH1A3 | -
Uroporphyrinogen I Carboxy-Lyase | 4 H+ + Uroporphyrinogen I(8-) <=> Coproporphyrinogen I + 4 CO2 | extracellular space | - | UROD | -
3-Hydroxy-2-Methylpropanoyl Coenzyme A Hydrolase | H2O + 3-Hydroxyisobutyryl Coenzyme A => H+ + CoA + 3-Hydroxy-2-methylpropanoate | mitochondrion | - | HIBCH | -
Spontaneous Reaction | H2O + Hydroxidodioxidosulfidosulfate(1-) => 2 H+ + Sulfate + Hydrosulfide | cytosol | - | - | -
Citrate Oxaloacetate-Lyase ( (Pro-3S)-Ch2Coo- ->Acetate) | Citrate => Acetate + Oxaloacetate | mitochondrion | 4.1.3.6 | - | -
Methylsterol Monooxygenase | 2 O2 + H+ + NADPH + 4 4 dimethylzymosterol C29H48O => 2 H2O + NADP+ + 4 Methylzymosterol intermediate 1 C29H46O3 | endoplasmic reticulum | - | - | -
Hydroxysteroid (17-Beta) Dehydrogenase 7 | 3 H+ + NADP+ + 4 Methylzymosterol intermediate 2 C28H44O <=> NADPH + 4Alpha-Methylzymosterol | endoplasmic reticulum | - | HSD17B7 | -
Amylo-1, 6-Glucosidase, 4-Alpha-Glucanotransferase | D-Glucose + Glycogen, structure 3 (glycogenin-7[1,4-Glc]) => H2O + Glycogenin-G7G1 | cytosol | - | AGL | -
Amylo-1, 6-Glucosidase, 4-Alpha-Glucanotransferase | Glycogenin-G7G1 => Phosphorylase-limit dextrin (glycogenin-1,6{4[1,4-Glc], 4[1,4-Glc]}) | cytosol | - | AGL | -
D-Galactosyl-N-Acetyl-D-Galactosaminyl- (N-Acetylneuraminyl)-D- Galactosyl-D-Glucosylceramide Galactohydrolase | H2O + GM1-pool => D-Galactose + GM2-pool | extracellular space | - | GLB1 | -
Carbonic Acid Hydro-Lyase | H+ + Bicarbonate <=> H2O + CO2 | extracellular space | - | CA12 or CA2 or CA9 or CA14 or CA6 or CA1 or CA4 or CA7 or CA8 or CA13 | -
Acyl-CoA Oxidase | Butanoyl-CoA + Ubiquinone-10 => Crotonoyl-CoA + Ubiquinol-10 | mitochondrion | - | ACOX3 or ACOX1 | -
Alcohol Dehydrogenase (NADP+) | NADP+ + guln <=> H+ + NADPH + D-Glucuronate | cytosol | - | AKR1A1 | -
Beta-Glucuronidase | H2O + Gama-CEHC-glucuronide <=> H+ + D-Glucuronate + Gama-carboxyethyl-hydroxychroman | cytosol | - | KL | -
Glucuronosyltransferase | UDP-D-glucuronate + Gama-carboxyethyl-hydroxychroman => UDP C9H11N2O12P2 + Gama-CEHC-glucuronide | cytosol | - | UGT1A1 | -
Beta-Glucuronidase | H2O + Alpha-CEHC-glucuronide <=> H+ + D-Glucuronate + 3'-carboxy-alpha-chromanol | cytosol | - | KL | -
Glucuronosyltransferase | UDP-D-glucuronate + 3'-carboxy-alpha-chromanol => UDP C9H11N2O12P2 + Alpha-CEHC-glucuronide | cytosol | - | UGT1A1 | -
RE0936 | H2O + Beta-casomorphin <=> L-Isoleucine + Beta-casomorphin (1-6) | extracellular space | - | ACE2 | -
RE0937 | H2O + Neocasomorphin <=> L-Isoleucine + Neocasomorphin (1-5) | extracellular space | - | ACE2 | -
RE0938 | H2O + Apelin-13 <=> L-Phenylalanine + Apelin (1-12) | extracellular space | - | ACE2 | -
Chymase | 2 H2O + Kinetensin; Ile-Ala-Arg-Arg-His-Pro-Tyr-Phe-Leu <=> L-Leucine + L-Phenylalanine + Kinetensin 1-7 | extracellular space | - | CMA1 | -
Carboxypeptidase A | H2O + Kinetensin; Ile-Ala-Arg-Arg-His-Pro-Tyr-Phe-Leu <=> L-Leucine + Kinetensin 1-8 | extracellular space | - | CPA1 or CPA2 or CPA6 or CPA5 | -
Carboxypeptidase A | H2O + Neuromedin N <=> L-Leucine + Neuromedin N (1-4) | extracellular space | - | CPA1 or CPA2 or CPA6 or CPA5 | -
Tryptase | 2 H2O + Kinetensin; Ile-Ala-Arg-Arg-His-Pro-Tyr-Phe-Leu <=> L-Leucine + Kinetensin 1-3 + Kinetensin 4-8 | extracellular space | - | TPSAB1 or TPSB2 or TPSD1 | -
Peroxidase | 3 Hydrogen peroxide + 2 Cyanosulfurous Acid Anion => 6 H+ + 2 H2O + 2 Sulfite + 2 Cyanate | extracellular space | - | LPO | -
Thiosulfate Sulfurtransferase | Hydrogen cyanide + Thiosulfate <=> H+ + Sulfite + Thiocyanate | mitochondrion | - | TST | -
2',3'-Cyclic-Nucleotide 3'-Phosphodiesterase | H2O + 2',3'-Cyclic UMP <=> H+ + 3 UMP C9H11N2O9P | extracellular space | 3.1.4.16 | CNP | -
Catechol O-Methyltransferase | S-Adenosyl-L-methionine + N-Benzoylglycine => H+ + S-Adenosyl-L-homocysteine + O-methylhippurate | cytosol | - | - | -
Peptidyl-Dipeptidase A | H2O + N-acetyl-seryl-aspartyl-lysyl-proline <=> N-acetyl-seryl-aspartate + Lysyl-proline | extracellular space | - | ACE or ACE2 | -
Peroxidase | H+ + Hypochlorous acid + Nitrite <=> H2O + Nitryl chloride | extracellular space | - | LPO | -
NADPH:Quinone Reductase | H+ + NADPH + Dopaminochrome <=> NADP+ + Leukoaminochrome | cytosol | - | - | -
Beta-Glucuronidase | H2O + Gama-CEHC-glucuronide <=> H+ + D-Glucuronate + Gama-carboxyethyl-hydroxychroman | extracellular space | - | KL | -
Beta-Glucuronidase | H2O + Alpha-CEHC-glucuronide <=> H+ + D-Glucuronate + 3'-carboxy-alpha-chromanol | extracellular space | - | KL | -
P-Cresol Sulfate Formation from P-Cresol | 3'-Phosphoadenylyl sulfate + P-Cresol => Adenosine 3',5'-bisphosphate + P-Cresol Sulfate | cytosol | - | SULT1A1 | -
Carboxylic Acid Dissociation | H2O + CO2 <=> H+ + Bicarbonate | cytosol | - | CA3 or CA12 or CA13 or CA4 or CA7 or CA14 or CA7 or CA12 or CA1 or CA9 or CA2 or CA6 | -
Propanoate:Coa Ligase (AMP-Forming) Ec:6.2.1.1 Ec:6.2.1.17 | H+ + ATP C10H12N5O13P3 + Propionate (n-C3:0) => Diphosphate + Propinol adenylate | cytosol | - | ACSS3 or ACSS2 or ACSS1 | -
Propinol Adenylate:Coa Ligase (AMP-Forming) Ec:6.2.1.17 Ec:6.2.1.1 | CoA + Propinol adenylate => H+ + AMP C10H12N5O7P + Propanoyl-CoA | cytosol | - | ACSS3 or ACSS2 or ACSS1 | -
Isocitrate:NADP+ Oxidoreductase (Decarboxylating) Ec:1.1.1.42 | NADP+ + Isocitrate <=> H+ + NADPH + Oxalatosuccinate(3-) | cytosol | 1.1.1.42 | IDH1 or IDH2 | -
Oxalosuccinate:NADP+ Oxidoreductase (Decarboxylating) Ec:1.1.1.42 | H+ + Oxalatosuccinate(3-) => 2-Oxoglutarate + CO2 | cytosol | 1.1.1.42 | IDH1 | -
Oxaloacetate Decarboxylase | H+ + Oxaloacetate => Pyruvate + CO2 | cytosol | 1.1.1.38, 1.1.1.40, 4.1.1.3 | - | -
D-Glyceraldehyde:NAD+ Oxidoreductase Ec:1.2.1.3 | H2O + NAD+ + D-Glyceraldehyde <=> 2 H+ + NADH + glyc_R | cytosol | - | ALDH3A2 or ALDH2 or ALDH1B1 or ALDH9A1 or ALDH7A1 | -
ATP:(R)-Glycerate 3-Phosphotransferase Ec:2.7.1.31 | ATP C10H12N5O13P3 + glyc_R => H+ + ADP C10H12N5O10P2 + 3-Phospho-D-glycerate | cytosol | - | GLYCTK | -
Transport of De-Fuc Form of Pa6, Lysosomal | De-Fuc form of PA6 (w/o peptide linkage) [cytosol] <=> De-Fuc form of PA6 (w/o peptide linkage) [lysosome] | several | - | - | -
NADH:Ferricytochrome-B5 Oxidoreductase | NADH + 2 Ferricytochrome B5 => H+ + NAD+ + 2 Ferrocytochrome B5 | cytosol | - | CYB5R3 or CYB5R1 or CYB5R2 | -
Steroyl Coenzyme A, Hydrogen-Donor:Oxygen Oxidoreductase Polyunsaturated Fatty Acid Biosynthesis | O2 + 2 H+ + Palmitoyl-CoA (n-C16:0CoA) + 2 Ferrocytochrome B5 => 2 H2O + Hexadecenoyl-CoA (n-C16:1CoA) + 2 Ferricytochrome B5 | cytosol | - | SCD or SCD5 | -
Steroyl Coenzyme A, Hydrogen-Donor:Oxygen Oxidoreductase Polyunsaturated Fatty Acid Biosynthesis | O2 + 2 H+ + Stearoyl-CoA (n-C18:0CoA) + 2 Ferrocytochrome B5 => 2 H2O + Octadecenoyl-CoA (n-C18:1CoA) + 2 Ferricytochrome B5 | cytosol | - | SCD or SCD5 | -
L-Histidine:4-Aminobutanoate Ligase (AMP-Forming) | ATP C10H12N5O13P3 + 4-Aminobutanoate + L-Histidine => 2 H+ + AMP C10H12N5O7P + Diphosphate + Homocarnosine | cytosol | 6.3.2.11 | CARNS1 | -
Alpha-Aminobutyryl Histidine Hydrolase | H2O + H+ + Homocarnosine => 4-Aminobutanoate + L-Histidine | cytosol | 3.4.13.18, 3.4.13.20, 3.4.13.3 | - | -
Sterol O-Acyltransferase | Chsterol c + Palmitoyl-CoA (n-C16:0CoA) => CoA + Cholesterol-ester-palm | endoplasmic reticulum | - | SOAT1 or SOAT2 | -
Sterol Esterase | H2O + Cholesterol-ester-palm => H+ + Chsterol c + Hexadecanoate (n-C16:0) | endoplasmic reticulum | - | LIPA or CEL | -
Sterol O-Acyltransferase | Chsterol c + Trans-Hexadec-2-enoyl-CoA => CoA + Cholesterol-ester-palmn | endoplasmic reticulum | - | SOAT1 or SOAT2 | -
Sterol Esterase | H2O + Cholesterol-ester-palmn => H+ + Chsterol c + Hexadecenoate (n-C16:1) | endoplasmic reticulum | - | LIPA or CEL | -
Sterol O-Acyltransferase | Chsterol c + Octadecenoyl-CoA (n-C18:1CoA) => CoA + Cholesterol-ester-ol | endoplasmic reticulum | - | SOAT1 or SOAT2 | -
Sterol Esterase | H2O + Cholesterol-ester-ol => H+ + Chsterol c + Octadecenoate (n-C18:1) | endoplasmic reticulum | - | LIPA or CEL | -
Sterol O-Acyltransferase | Chsterol c + Linoleic coenzyme A => CoA + Cholesterol-ester-lin | endoplasmic reticulum | - | SOAT1 or SOAT2 | -
Sterol Esterase | H2O + Cholesterol-ester-lin => H+ + Chsterol c + Linoleic acid (all cis C18:2) n-6 | endoplasmic reticulum | - | LIPA or CEL | -
Sterol O-Acyltransferase | Chsterol c + Gamma-linolenoyl-CoA => CoA + Cholesterol-ester-ala | endoplasmic reticulum | - | SOAT1 or SOAT2 | -
Sterol Esterase | H2O + Cholesterol-ester-ala => H+ + Chsterol c + Alpha-Linolenic acid, C18:3, n-3 | endoplasmic reticulum | - | LIPA or CEL | -
Sterol O-Acyltransferase | Chsterol c + Gamma-linolenoyl-CoA => CoA + Cholesterol-ester-gla | endoplasmic reticulum | - | SOAT1 or SOAT2 | -
Sterol Esterase | H2O + Cholesterol-ester-gla => H+ + Chsterol c + Gamma-linolenic acid | endoplasmic reticulum | - | LIPA or CEL | -
Sterol O-Acyltransferase | Chsterol c + C20:4-CoA => CoA + Cholesterol-ester-arach | endoplasmic reticulum | - | SOAT1 or SOAT2 | -
Sterol Esterase | H2O + Cholesterol-ester-arach => Arachidonic acid + H+ + Chsterol c | endoplasmic reticulum | - | LIPA or CEL | -
Boundary reactions, extracellular space, both ways: Phosphatidylinositol (homo sapiens); 12S-HHT; 5-S-glutathionyl-L-DOPA; 5-S-Cysteinylglycine Dopa; 5-S-Cysteinyldopa; Galactosyl glucosyl ceramide; GA1 (homo sapiens); Ganglioside GM1 (homo sapiens); Ganglioside GM2 (homo sapiens); GM1b (homo sapiens); GD1b (homo sapiens); GT1b (homo sapiens).

Genes: CAT, CA5A, CA5B, G6PC1, G6PC3, G6PC2, EPX, PRDX6, MPO, TXNRD1, CP, FTL, FTH1, FTMT, CYB5R3, CYB5R1, CYB5R2, ACSS2, ACSS1, IDH3G, IDH3B, IDH3A, IDH1, IDH2, ALAS1, ALAS2, ACSS3, ALPL, AKR1B1, AKR1A1, ACO2, ACO1, GLYCTK, GLB1, PDHA1, PDHB, PDHA2, BCKDHA, BCKDHB, TMEM91, SI, ALDH3A2, ALDH2, ALDH1B1, ALDH9A1, ALDH7A1, ALDOC, ALDOB, ALDOA, PFKL, OGDH, CARNS1, SCD, SCD5, ALDH3B1, ALDH3A1, ALDH3B2, ALDH1A3, DLAT, DLST, DBT, GLA, GGT5, GGT1, GGTLC1, GGT2P, LOC102724197, GGT7, GGT6, GGTLC2, HADHA, EHHADH, ECHS1, UROD, HIBCH, HSD17B7, SOAT1, SOAT2, LIPA, CEL, ADH5, AGL, CA12, CA2, CA9, CA14, CA6, CA1, CA4, CA7, CA8, CA13, ACOX3, ACOX1, ACE2, LPO, TST, CNP, CMA1, CPA1, CPA2, CPA6, CPA5, TPSAB1, TPSB2, TPSD1, UGT1A1, ACE, KL, SULT1A1, CA3, ADH1A, ADH7, ADH6, ADH1B, ADH1C, ADH4, ADHFE1, PTGR3